# Ascorbate and aldarate metabolism - Zymomonas mobilis subsp. mobilis ATCC 10988
KEGG pathway zmm00053
Organism: Zymomonas mobilis subsp. mobilis ATCC 10988 (Prokaryotes > Bacteria > Alphaproteobacteria > Zymomonas)
Projected from a reference pathway through KEGG orthologs, so not all of it need apply to this organism.
Class: Metabolism > Carbohydrate metabolism

UDP-GlcA/GalA biosynthesis, UDP-Glc => UDP-GlcA => UDP-GalA (module M00999, complete in this genome):
(1) UDP-glucose => UDP-glucuronate. UDP-glucose + H2O + 2 NAD+ <=> UDP-glucuronate + 2 NADH + 2 H+ (R00286, EC 1.1.1.22). Catalysed by UDPglucose 6-dehydrogenase: Zmob_0475.
(2) UDP-glucuronate <=> UDP-D-galacturonate (R01385, EC 5.1.3.6). Catalysed by UDP-glucuronate 4-epimerase: Zmob_0362.

Modules complete in this genome:
- UDP-GlcA/GalA biosynthesis, UDP-Glc => UDP-GlcA => UDP-GalA (M00999)
